Anaplerotic Reactions in Pseudomonas putida KT2440
Subsystem of m9-EX_T4hcinnm_e:4.04Context_Model (extrevaro/e-merlin), a genome-scale metabolic model of Pseudomonas putida KT2440. It holds 5 reactions and 7 genes.
The model file names no subsystems; reactions are grouped by the subsystem or pathway that their identifiers have in BiGG, VMH, KEGG or MetaCyc, so a group may be only a fragment of its pathway.

reaction | equation | compartment | EC | gene rule | PMID
Isocitrate lyase | Isocitrate → Glyoxylate + Succinate | cytosol | 4.1.3.1 | PP_4116 | -
Malate synthase | Acetyl-CoA + Glyoxylate + H2O → Coenzyme A + H+ + L-Malate | cytosol | 2.3.3.9 | PP_0356 | -
Malic enzyme (NADP) | L-Malate + Nicotinamide adenine dinucleotide phosphate → CO2 + Nicotinamide adenine dinucleotide phosphate - reduced + Pyruvate | cytosol | 1.1.1.40 | PP_5085 | -
Inorganic diphosphatase | H2O + Diphosphate → H+ + 2 Phosphate | cytosol | 3.6.1.1 | PP_0538 or PP_1620 or PP_5216 | -
Phosphoenolpyruvate carboxylase | CO2 + H2O + Phosphoenolpyruvate → H+ + Oxaloacetate + Phosphate | cytosol | 4.1.1.31 | PP_1505 | -

Genes: PP_4116, PP_0356, PP_5085, PP_0538, PP_1620, PP_5216, PP_1505